Vitamin B6 metabolism in an organism or community that the file does not name
Subsystem of Model Exported from COBRA Toolbox (emilpaulitz/PCM), a genome-scale metabolic model of an organism or community that the file does not name. It holds 9 reactions and 3 genes.

reaction | equation | compartment | EC | gene rule | PMID
pyridoxamine-5'-phosphate:oxygen oxidoreductase (deaminating) | H2O, water + O2, oxygen + H+, proton + Pyridoxamine phosphate → Ammonia + Hydrogen peroxide + Pyridoxal phosphate | chloroplast | 1.4.3.5 | At5g49970 | -
pyridoxal-5'-phosphate phosphohydrolase | H2O, water + Pyridoxal phosphate ⇌ Orthophosphate + 2 H+, proton + Pyridoxal | chloroplast | 3.1.3.74 | At2g33255 | -
pyridoxine:NADP+ 4-oxidoreductase | NADP+ + Pyridoxine ⇌ NADPH + H+, proton + Pyridoxal | chloroplast | 1.1.1.65 | At5g53580 | -
ATP:pyridoxal 5'-phosphotransferase | Adenosine 5-triphosphate + H+, proton + Pyridoxal → Adenosine 5-diphosphate + Pyridoxal phosphate | chloroplast | 2.7.1.35 | - | -
ATP:pyridoxine 5'-phosphotransferase | Adenosine 5-triphosphate + H+, proton + Pyridoxine → Adenosine 5-diphosphate + Pyridoxine phosphate | chloroplast | 2.7.1.35 | - | -
pyridoxine 5'-phosphate:oxygen oxidoreductase | O2, oxygen + Pyridoxine phosphate → Hydrogen peroxide + Pyridoxal phosphate | chloroplast | 1.4.3.5 | At5g49970 | -
pyridoxine-5'-phosphate phosphohydrolase | H2O, water + Pyridoxine phosphate → Orthophosphate + 2 H+, proton + Pyridoxine | chloroplast | 3.1.3.74 | - | -
ATP:pyridoxal 5'-phosphotransferase | Adenosine 5-triphosphate + H+, proton + Pyridoxamine → Adenosine 5-diphosphate + Pyridoxamine phosphate | chloroplast | 2.7.1.35 | - | -
pyridoxamine:oxygen oxidoreductase (deaminating) | H2O, water + O2, oxygen + H+, proton + Pyridoxamine ⇌ Ammonia + Hydrogen peroxide + Pyridoxal | chloroplast | 1.4.3.5 | At5g49970 | -